One subsystem of Pseudomonas_E_yamanorum_MAG_02_testmultiplegenomes (TheMEMOLab/SalmonMicrobialGenomeAtlas_SMGA), a genome-scale metabolic model of an organism or community that the file does not name: 3 reactions and 3 genes.

1. Cyanate C-N-lyase
   Cyanate + H+ + Bicarbonate ⇌ Carbamate + CO2  (cytosol)
   Genes: Pseudomonas_E_yamanorum_MAG_02__testmultiplegenomes.RAST.CDS.1344 or Pseudomonas_E_yamanorum_MAG_02__testmultiplegenomes.RAST.CDS.3963

2. nitric oxide dioxygenase, EC 1.14.12.17
   NADH + 2 Nitric oxide + 2 O2 → H+ + NAD+ + 2 Nitrate  (cytosol)
   Genes: Pseudomonas_E_yamanorum_MAG_02__testmultiplegenomes.RAST.CDS.4339

3. nitric oxide dioxygenase, EC 1.14.12.17
   NADPH + 2 Nitric oxide + 2 O2 → H+ + NADP+ + 2 Nitrate  (cytosol)
   Genes: Pseudomonas_E_yamanorum_MAG_02__testmultiplegenomes.RAST.CDS.4339

Genes: Pseudomonas_E_yamanorum_MAG_02__testmultiplegenomes.RAST.CDS.1344, Pseudomonas_E_yamanorum_MAG_02__testmultiplegenomes.RAST.CDS.3963, Pseudomonas_E_yamanorum_MAG_02__testmultiplegenomes.RAST.CDS.4339

Subsystem: Nitrogen metabolism